halo_metacycmodel_80 (Halo-GEM): palmitoleate biosynthesis I (from (5Z)-dodec-5-enoate)
Organism: an organism that the file does not name
9 reactions and 5 genes.

reaction | equation | compartment | EC | gene rule | PMID
RXN-10654: 3-oxo-cis-Delta7-tetradecenoyl-[acp] synthase | Cis-Delta5-dodecenoyl-ACPs + Malonyl-acyl-carrierprotein- + H+ => 3-oxo-cis-D7-tetradecenoyl-ACPs + Acyl carrier protein + CO2 | system | 2.3.1.179, 2.3.1.41 | g2077 | -
RXN-10655: 3-oxo-cis-Delta7-tetradecenoyl-[acp] reductase | 3-oxo-cis-D7-tetradecenoyl-ACPs + NADPH + H+ => 3-hydroxy-cis-D7-tetraecenoyl-ACPs + NADP+ | system | 1.1.1.100 | g0321 | -
RXN-10656: 3-hydroxy cis Delta7-tetradecenoyl-[acp] dehydratase | 3-hydroxy-cis-D7-tetraecenoyl-ACPs => Trans-D2-cis-D7-tetradecenoyl-ACPs + H2O | system | 4.2.1.59 | g2471 | -
RXN-10657: cis-Delta7-tetradecenoyl-[acp]:NAD+ oxidoreductase | NADH + H+ + Trans-D2-cis-D7-tetradecenoyl-ACPs => Cis-Delta7-tetradecenoyl-ACPs + NAD+ | system | 1.3.1.9 | g0106 | -
RXN-10658: 3-oxo-cis-Delta9-hexadecenoyl-[acp] synthase | Cis-Delta7-tetradecenoyl-ACPs + Malonyl-acyl-carrierprotein- + H+ => 3-oxo-cis-D9-hexadecenoyl-ACPs + Acyl carrier protein + CO2 | system | 2.3.1.179, 2.3.1.41 | g2077 | -
RXN-10659: 3-oxo-cis-Delta9-hexadecenoyl-[acp] reductase | 3-oxo-cis-D9-hexadecenoyl-ACPs + NADPH + H+ => 3-hydroxy-cis-D9-hexaecenoyl-ACPs + NADP+ | system | 1.1.1.100 | g0321 | -
RXN-10660: 3-hydroxy cis Delta9-hexadecenoyl-[acp] dehydratase | 3-hydroxy-cis-D9-hexaecenoyl-ACPs => O-[S-(2E,9Z-hexadecadienoylpantetheine)-4'-phosphoryl]-L-serine residue + H2O | system | 4.2.1.59 | g2471 | -
RXN-10661: palmitoleoyl-[acp]:NAD+ oxidoreductase | NADH + H+ + O-[S-(2E,9Z-hexadecadienoylpantetheine)-4'-phosphoryl]-L-serine residue => NAD+ + O-(S-9Z-hexadecenoylpantetheine-4'-phosphoryl)-L-serine residue | system | 1.3.1.9 | g0106 | -
RXN-9550: palmitoleoyl-[acp] thioesterase | O-(S-9Z-hexadecenoylpantetheine-4'-phosphoryl)-L-serine residue + H2O => Acyl carrier protein + palmitoleate + H+ | system | 3.1.2.14 | g0656 | -